Methionine and cysteine metabolism in Lysinibacillus sphaericus C3 41
Subsystem of AGORA2 Lysinibacillus sphaericus C3 41, a genome-scale metabolic model of Lysinibacillus sphaericus C3 41, version 2.01. It holds 29 reactions and 33 genes.
Reactions are grouped by the subsystem they have in other AGORA2 strains.

reaction | equation | compartment | EC | gene rule | PMID
Acireductone Synthase (Homo Sapiens) | 2,3-diketo-5-methylthio-1-phosphopentane + H2O → 1,2-Dihydroxy-5-(Methylthio)Pent-1-En-3-One + H+ + phosphate | cytoplasm | - | g.1506.peg.3597 | -
homoserine O-trans-acetylase | Acetyl-CoA + L-homoserine ⇌ O-Acetyl-L-homoserine + CoA | cytoplasm | 2.3.1.31 | 444177.5.peg.2289 | -
O-acetylhomoserine (thiol)-lyase | O-Acetyl-L-homoserine + Hydrogen sulfide → Acetate + H+ + L-homocysteine | cytoplasm | 2.5.1.49 | 444177.5.peg.968 | -
O-Acetyl-L-homoserine acetate-lyase | O-Acetyl-L-homoserine + Reduced thioredoxin + thiosulfate(2-) ⇌ Acetate + H+ + L-homocysteine + Sulfite + Oxidized thioredoxin | cytoplasm | 2.5.1.49 | 444177.5.peg.968 | -
cysteine synthase (Thiosulfate) | O-Acetyl-L-serine + Reduced thioredoxin + thiosulfate(2-) ⇌ Acetate + L-cysteine + H+ + Sulfite + Oxidized thioredoxin | cytoplasm | 2.5.1.47 | 444177.5.peg.250 | -
Cysteine Desulfhydrase | L-cysteine + H2O → Hydrogen sulfide + Ammonium + Pyruvate | cytoplasm | 4.4.1.1 | g.1506.peg.2675 | -
cysteine synthase | O-Acetyl-L-serine + Hydrogen sulfide → Acetate + L-cysteine + H+ | cytoplasm | 2.5.1.47 | 444177.5.peg.250 | -
Cysteine Transaminase | 2-Oxoglutarate + L-cysteine ⇌ L-glutamate + 3-mercaptopyruvate | cytoplasm | 2.6.1.1, 2.6.1.3 | - | -
2-keto-4-methylthiobutyrate transamination | 2-keto-4-methylthiobutyrate + L-glutamate → 2-Oxoglutarate + L-methionine | cytoplasm | 2.6.1.5, 2.6.1.57 | g.1506.peg.752 | -
Methionine Adenosyltransferase | ATP + H2O + L-methionine → S-Adenosyl-L-methionine + phosphate + Diphosphate | cytoplasm | 2.5.1.6 | g.1506.peg.3959 | -
Methyltransferase | 5 Methyltetrahydropteroyltri L glutamate + S-Adenosyl-L-homocysteine + H+ ⇌ S-Adenosyl-L-methionine + Tetrahydropteroyltri L glutamate | cytoplasm | 2.1.1.- | g.1506.peg.2133 or g.1506.peg.2120 | -
S-Adenosyl-L-methionine DNA cytosine-5--methyltransferase | S-Adenosyl-L-methionine + DNA cytosine → S-Adenosyl-L-homocysteine + DNA 5-methylcytosine + H+ | cytoplasm | - | g.1506.peg.1389 | -
Adenosylhomocysteinase | S-Adenosyl-L-homocysteine + H2O ⇌ Adenosine + L-homocysteine | cytoplasm | 3.3.1.1 | g.1506.peg.3778 or g.1506.peg.1701 or g.1506.peg.1243 | -
Methionine Synthase | 5-Methyltetrahydrofolate + L-homocysteine → H+ + L-methionine + 5,6,7,8-Tetrahydrofolate | cytoplasm | 2.1.1.13 | 444177.5.peg.329 | -
L-methionine-S-oxide reductase, reversible | L-Methionine Sulfoxide + Reduced thioredoxin ⇌ H2O + L-methionine + Oxidized thioredoxin | cytoplasm | 1.8.4.13, 1.8.4.14 | g.1506.peg.2877 or g.1506.peg.2440 or g.1506.peg.2351 | -
5 methyltetrahydropteroyltriglutamate homocysteine S methyltransferase | 5 Methyltetrahydropteroyltri L glutamate + L-homocysteine → L-methionine + Tetrahydropteroyltri L glutamate | cytoplasm | 2.1.1.14 | 444177.5.peg.3067 or 444177.5.peg.3068 | -
S-adenosylhomocysteine nucleosidase reversible | S-Adenosyl-L-homocysteine + H2O ⇌ Adenine + S-Ribosyl-L-homocysteine | cytoplasm | 3.2.2.9 | (g.1506.peg.3769 or g.1506.peg.3894) and (g.1506.peg.3894 or g.1506.peg.3769) | -
S-ribosylhomocysteine cleavage enzyme | S-Ribosyl-L-homocysteine → 4,5-dihydroxy-2,3-pentanedione + L-homocysteine | cytoplasm | 4.4.1.21 | g.1506.peg.702 | -
3-Mercaptopyruvate Sulfurtransferase | hydrogen cyanide + 3-mercaptopyruvate → H+ + Pyruvate + thiocyanate | cytoplasm | 2.8.1.2 | g.1506.peg.2649 | -
3-Mercaptopyruvate Sulfurtransferase (sulfide-forming) | 3-mercaptopyruvate + Reduced thioredoxin → Hydrogen sulfide + Pyruvate + Oxidized thioredoxin | cytoplasm | - | - | -
O-succinylhomoserine lyase (H2S), irreversible | Hydrogen sulfide + O-Succinyl-L-homoserine → H+ + L-homocysteine + Succinate | cytoplasm | 4.2.99.9 | 444177.5.peg.3478 | -
O-succinylhomoserine lyase reversible | L-cysteine + O-Succinyl-L-homoserine ⇌ L-cystathionine + H+ + Succinate | cytoplasm | 4.2.99.9 | 444177.5.peg.3478 | -
cystathionine b-lyase | L-cystathionine + H2O → L-homocysteine + Ammonium + Pyruvate | cytoplasm | 4.4.1.8 | 444177.5.peg.3479 | -
O-Acetyl-L-homoserine succinate-lyase (adding cysteine) | O-Acetyl-L-homoserine + L-cysteine → Acetate + L-cystathionine + H+ | cytoplasm | 2.5.1.48 | 444177.5.peg.3478 | -
homoserine O-succinyltransferase | L-homoserine + Succinyl-CoA → CoA + O-Succinyl-L-homoserine | cytoplasm | 2.3.1.46 | 444177.5.peg.3113 | -
O-succinylhomoserine lyase (elimination) | H2O + O-Succinyl-L-homoserine → 2-Oxobutanoate + H+ + Ammonium + Succinate | cytoplasm | - | g.1506.peg.2544 | -
RE3009C | Phosphoadenosine phosphosulfate + Reduced thioredoxin → 2 H+ + adenosine 3,5-bismonophosphate(4-) + Sulfite + Oxidized thioredoxin | cytoplasm | - | g.1506.peg.4135 and g.1506.peg.4135 | -
Serine acetyltransferase (EC 2.3.1.30) | Acetyl-CoA + L-serine → O-Acetyl-L-serine + CoA | cytoplasm | 2.3.1.30 | 444177.5.peg.1002 or 444177.5.peg.4720 | -
L-Serine Ammonia-Lyase Ec:4.3.1.17 | L-serine → Ammonium + Pyruvate | cytoplasm | 4.3.1.17 | (g.1506.peg.609 or g.1506.peg.38) and g.1506.peg.270 | -